Organism: Bos taurus
Category: Metabolic

## Summary
A triglyceride (TG, triacylglycerol, TAG, or triacylglyceride) is an ester derived from glycerol and three fatty acids. Triglycerides are the main constituents of body fat in humans and other animals, as well as vegetable fat. They are also present in the blood to enable the bidirectional transference of adipose fat and blood glucose from the liver, and are a major component of human skin oils (Wikipedia). De novo biosynthesis of triglycerides is also known as the phosphatidic acid pathway, and it is mainly associated with the liver and adipose tissue. All membrane-localized enzymes are coloured dark green in the image. First, dihydroxyacetone phosphate (or glycerone phosphate) from glycolysis is used by the cytosolic enzyme glycerol-3-phosphate dehydrogenase [NAD(+)] to synthesize sn-glycerol 3-phosphate. Second, the mitochondrial outer membrane enzyme glycerol-3-phosphate acyltransferase esterifies an acyl-group to the sn-1 position of sn-glycerol 3-phosphate to form 1-acyl-sn-glycerol 3-phosphate (lysophosphatidic acid or LPA). The next three steps are localized to the endoplasmic reticulum membrane. The enzyme 1-acyl-sn-glycerol-3-phosphate acyltransferase converts LPA into phosphatidic acid (1,2-diacyl-sn-glycerol 3-phosphate) by esterifying an acyl-group to the sn-2 position of the glycerol backbone. Next, magnesium-dependent phosphatidate phosphatase catalyzes the conversion of phosphatidic acid into diacylglycerol. Last, the enzyme diacylglycerol O-acyltransferase synthesizes triacylglycerol from diacylglycerol and a fatty acyl-CoA.

## Steps
1. NADH + Dihydroxyacetone phosphate + Hydrogen Ion => NAD + Glycerol 3-phosphate; catalyst: Glycerol-3-phosphate dehydrogenase [NAD(+)], cytoplasmic (GPD1)
2. Nonadecanoyl-CoA + Glycerol 3-phosphate => Coenzyme A + LPA(19:0/0:0); catalyst: Dihydroxyacetone phosphate acyltransferase (GNPAT)
3. Transport: LPA(19:0/0:0) [Mitochondrial Outer Membrane] => LPA(19:0/0:0) [Endoplasmic Reticulum Membrane]
4. Isoheneicosanoyl-CoA + LPA(19:0/0:0) => Coenzyme A + PA(19:0/i-21:0); catalyst: 1-acyl-sn-glycerol-3-phosphate acyltransferase alpha (AGPAT1)
5. Water + PA(19:0/i-21:0) => DG(19:0/i-21:0/0:0) + Phosphate; catalyst: Lipin 1 (LPIN1)
6. Isoheneicosanoyl-CoA + DG(19:0/i-21:0/0:0) => TG(19:0/i-21:0/i-21:0) + Coenzyme A; catalyst: Diacylglycerol O-acyltransferase 1 (DGAT1)

## Linked pathways
Glycolysis via Dihydroxyacetone phosphate

## Proteins
Glycerol-3-phosphate dehydrogenase [NAD(+)], cytoplasmic (GPD1, Q5EA88); Dihydroxyacetone phosphate acyltransferase (GNPAT, A4IF87); Lipin 1 (LPIN1, E1BPE8); Diacylglycerol O-acyltransferase 1 (DGAT1, Q8MK44); 1-acyl-sn-glycerol-3-phosphate acyltransferase alpha (AGPAT1, Q95JH2)

## Metabolites
Coenzyme A; DG(19:0/i-21:0/0:0); Dihydroxyacetone phosphate; Glycerol 3-phosphate; Hydrogen Ion; Isoheneicosanoyl-CoA; LPA(19:0/0:0); NAD; NADH; Nonadecanoyl-CoA; PA(19:0/i-21:0); Phosphate; TG(19:0/i-21:0/i-21:0); Water

Pathway: De Novo Triacylglycerol Biosynthesis TG(19:0/i-21:0/i-21:0) (SMP0109040, PW110083)